One subsystem of AGORA 1.03 Sphingomonas paucimobilis HER1398, a genome-scale metabolic model of Sphingomonas paucimobilis HER1398: 21 reactions and 20 genes.

- ATP + 2-deoxy-D-ribose => 2-deoxy-D-ribose 5-phosphate(2-) + ADP + H+ in the cytosol. Deoxyribokinase (EC 2.7.1.15), encoded by g.210585.CDS.2904.
- 2-Dehydro-3-deoxy-D-gluconate 6-phosphate <=> Glyceraldehyde 3-phosphate + pyruvate in the cytosol. 2-dehydro-3-deoxy-D-gluconate-6-phosphate, encoded by g.210585.CDS.2911 and g.210585.CDS.2911.
- Glyceraldehyde 3-phosphate + Sedoheptulose 7-phosphate <=> D-Erythrose 4-phosphate + D-Fructose 6-phosphate in the cytosol. Transaldolase (EC 2.2.1.2), encoded by g.210585.CDS.283.
- Sedoheptulose 1,7-bisphosphate <=> Dihydroxyacetone phosphate + D-Erythrose 4-phosphate in the cytosol. Sedoheptulose 1,7-bisphosphate D-glyceraldehyde-3-phosphate-lyase (EC 4.1.2, 4.1.2.13), encoded by g.210585.CDS.4025.
- D-Erythrose 4-phosphate + D-xylulose 5-phosphate(2-) <=> D-Fructose 6-phosphate + Glyceraldehyde 3-phosphate in the cytosol. Transketolase (EC 2.2.1.1), encoded by g.210585.CDS.62 or g.210585.CDS.269.
- alpha-D-Ribose 5-phosphate + D-xylulose 5-phosphate(2-) <=> Glyceraldehyde 3-phosphate + Sedoheptulose 7-phosphate in the cytosol. Transketolase (EC 2.2.1.1), encoded by g.210585.CDS.62 or g.210585.CDS.269.
- ATP + Sedoheptulose 7-phosphate => ADP + H+ + Sedoheptulose 1,7-bisphosphate in the cytosol. ATPSedoheptulose 7-phosphate 1-phosphotransferase (EC 2.7.1, 2.7.1.11), encoded by (g.210585.CDS.3893 or g.210585.CDS.2876) or g.210585.CDS.1220.
- beta-D-glucose 6-phosphate + NADP+ <=> 6-phospho-D-glucono-1,5-lactone + H+ + NADPH in the cytosol. beta-D-Glucose-6-phosphateNADP+ 1-oxoreductase (EC 1.1.1.363, 1.1.1.49), encoded by g.210585.CDS.4300.
- D-Glucose 6-phosphate + NADP+ <=> 6-phospho-D-glucono-1,5-lactone + H+ + NADPH in the cytosol. Glucose 6-Phosphate Dehydrogenase (EC 1.1.1.363, 1.1.1.49), encoded by g.210585.CDS.4300.
- 6-phospho-D-glucono-1,5-lactone + H2O => 6-Phospho-D-gluconate + H+ in the cytosol. 6-Phosphogluconolactonase (EC 3.1.1.31), encoded by g.210585.CDS.4275.
- 6-Phospho-D-gluconate + NADP+ => CO2 + NADPH + D-ribulose 5-phosphate(2-) in the cytosol. Phosphogluconate Dehydrogenase (EC 1.1.1.351, 1.1.1.44), encoded by g.210585.CDS.4357.
- D-ribulose 5-phosphate(2-) <=> D-xylulose 5-phosphate(2-) in the cytosol. Ribulose 5-Phosphate 3-Epimerase (EC 5.1.3.1), encoded by g.210585.CDS.3619 or g.210585.CDS.3796.
- alpha-D-Ribose 5-phosphate <=> D-ribulose 5-phosphate(2-) in the cytosol. Ribose-5-Phosphate Isomerase (EC 5.3.1.6), encoded by g.210585.CDS.250.
- 6-Phospho-D-gluconate + NAD+ => CO2 + NADH + D-ribulose 5-phosphate(2-) in the cytosol. phosphogluconate dehydrogenase, NAD-dependent, encoded by g.210585.CDS.4357.
- D-gluconate => 2-Dehydro-3-deoxy-D-gluconate + H2O in the cytosol. Gluconate dehydratase, encoded by g.210585.CDS.32.
- alpha-D-Ribose 1-phosphate <=> alpha-D-Ribose 5-phosphate in the cytosol. Phosphopentomutase (EC 5.4.2, 5.4.2.2, 5.4.2.7), encoded by g.210585.CDS.4303.
- ATP + alpha-D-Ribose 5-phosphate <=> AMP + H+ + 5-Phospho-alpha-D-ribose 1-diphosphate in the cytosol. Phosphoribosylpyrophosphate Synthetase (EC 2.7.6.1), encoded by g.210585.CDS.3232.
- ATP + D-ribose => ADP + H+ + alpha-D-Ribose 5-phosphate in the cytosol. Ribokinase (EC 2.7.1.15), encoded by g.210585.CDS.2904.
- ATP + D-ribulose => ADP + H+ + D-ribulose 5-phosphate(2-) in the cytosol. D-Ribulokinase, encoded by g.210585.CDS.4263 or g.210585.CDS.2525.
- ATP + L-Ribulose => ADP + H+ + L-Ribulose 5-phosphate in the cytosol. L-ribulokinase (L-ribulose) (EC 2.7.1.16), encoded by g.210585.CDS.4263.
- ATP + D-xylulose => ADP + H+ + D-xylulose 5-phosphate(2-) in the cytosol. Xylulokinase (EC 2.7.1.17), no gene assigned.

Genes: g.210585.CDS.2904, g.210585.CDS.2911, g.210585.CDS.4025, g.210585.CDS.4300, g.210585.CDS.32, g.210585.CDS.4357, g.210585.CDS.3893, g.210585.CDS.2876, g.210585.CDS.1220, g.210585.CDS.4275, g.210585.CDS.4303, g.210585.CDS.3232, g.210585.CDS.4263, g.210585.CDS.2525, g.210585.CDS.3619, g.210585.CDS.3796, g.210585.CDS.250, g.210585.CDS.283, g.210585.CDS.62, g.210585.CDS.269

Subsystem: Pentose phosphate pathway